Nitrogen metabolism - Archaeoglobus fulgidus DSM 4304
KEGG pathway afu00910
Organism: Archaeoglobus fulgidus DSM 4304 (Prokaryotes > Archaea > Methanobacteriota > Archaeoglobus)
Projected from a reference pathway through KEGG orthologs, so not all of it need apply to this organism.
Class: Metabolism > Energy metabolism

The biological process of the nitrogen cycle is a complex interplay among different microorganisms catalyzing different reactions, where nitrogen is found in various oxidation states ranging from +5 in nitrate to -3 in ammonia. The core nitrogen cycle involves four reduction pathways and two oxidation pathways. Nitrogen fixation is the process of reducing atmospheric molecular nitrogen to ammonia, a biologically useful reduced form incorporated into amino acids and other vital compounds. The ability of fixing atmospheric nitrogen by the nitrogenase enzyme complex is present in restricted prokaryotes (diazotrophs). The other reduction pathways are assimilatory nitrate reduction and dissimilatory nitrate reduction both for conversion to ammonia, and denitrification. Denitrification is a respiration in which nitrate or nitrite is reduced as a terminal electron acceptor under low oxygen or anoxic conditions, producing gaseous nitrogen compounds (N2, NO and N2O) to the atmosphere. The two oxidation pathways are nitrification and anaerobic ammonium oxidation (anammox). Nitrification is the oxidation of ammonia (NH3) with oxygen into nitrite followed by the oxidation of nitrite into nitrate. The first step is performed by ammonia-oxidizing microorganisms (e.g., Nitrosomonas and Nitrosococcus) and the second step by nitrite-oxidizing microorganisms (e.g., Nitrobacter). Anammox is a biochemical process of oxidizing ammonium (NH4+) into dinitrogen gas (N2) using nitrite as an electron acceptor. It occurs in the anammoxosome, a membrane bound compartment inside the cytoplasm, of anammox bacteria (e.g., Planctomycetes).

Reactions:
  Nitrite => Ammonia. Ammonia + 2 H2O + 6 Oxidized ferredoxin <=> Nitrite + 6 Reduced ferredoxin + 6 H+ (R00790, EC 1.7.7.1). Catalysed by ferredoxin-nitrite reductase: AF_0164.
  Ammonia => L-Glutamine. ATP + L-Glutamate + Ammonia <=> ADP + Orthophosphate + L-Glutamine (R00253, EC 6.3.1.2). Catalysed by glutamine synthetase: AF_0949.
